Cobalamin synthesis in Listeria monocytogenes EGD
Subsystem of Listeria monocytogenes EGD-e SEED model (ModelSEED/ProjectNotebooks), a genome-scale metabolic model of Listeria monocytogenes EGD. It holds 5 reactions and 5 genes.

- H2O + alpha-Ribazole 5'-phosphate => Phosphate + H+ + alpha-Ribazole in the cytosol. alpha-ribazole 5-phosphate phosphatase (EC 3.1.3.73), encoded by peg.1141.
- alpha-Ribazole + Adenosylcobinamide-GDP <=> GMP + Calomide in the cytosol. Adenosylcobalamin 5'-phosphate synthase (EC 2.7.8.26), encoded by peg.1140.
- GTP + H+ + Adenosyl cobinamide phosphate <=> PPi + Adenosylcobinamide-GDP in the cytosol. Adenosyl cobinamide phosphate guanyltransferase (EC 2.7.7.62), encoded by peg.1139.
- H+ + L-Threonine phosphate => CO2 + (R)-1-Aminopropan-2-yl phosphate in the cytosol. L-threonine-O-3-phosphate carboxy-lyase (EC 4.1.1.81), encoded by peg.1161.
- 4 H2O + 4 ATP + 4 L-Glutamine + Adenosyl cobyrinate diamide <=> 4 ADP + 4 Phosphate + 4 L-Glutamate + 4 H+ + Adenosylcobyric acid in the cytosol. adenosylcobyric acid synthase (glutamine-hydrolysing) (EC 6.3.5.10), encoded by peg.1200.